One subsystem of AGORA2 Lactobacillus crispatus MV 3A US, a genome-scale metabolic model of Lactobacillus crispatus MV 3A US, version 2.01: 7 reactions and 10 genes.
Reactions are grouped by the subsystem they have in other AGORA2 strains.

1. 4-Hydroxy-L-threonine synthase, EC 4.2.3.1
   Water + O-Phospho-4-hydroxy-L-threonine => 4-Hydroxy-L-threonine + hydrogenphosphate  (cytoplasm)
   Genes: WP_005719213.1 or HMPREF0508_RS05570

2. Erythrose 4-phosphate dehydrogenase, EC 1.2.1.72
   D-Erythrose 4-phosphate + Water + Nicotinamide adenine dinucleotide <=> 4-Phospho-D-erythronate + 2 proton + Nicotinamide adenine dinucleotide - reduced  (cytoplasm)
   Genes: 575597.3.147.peg

3. Pyridoxamine Kinase, EC 2.7.1.35
   ATP + Pyridoxamine => ADP + proton + Pyridoxamine 5-phosphate  (cytoplasm)
   Genes: WP_005722309.1 or HMPREF0508_RS03565 or HMPREF0508_RS05560 or WP_005719209.1

4. Pyridoxamine 5-Phosphate Oxidase, EC 1.4.3.5
   Water + O2 + Pyridoxamine 5-phosphate => Hydrogen peroxide + Ammonium + Pyridoxal 5-phosphate  (cytoplasm)
   Genes: HMPREF0508_RS01230 or E6A57_RS05570 [WP_005722407.1]

5. Pyridoxal Kinase, EC 2.7.1.35
   ATP + Pyridoxal => ADP + proton + Pyridoxal 5-phosphate  (cytoplasm)
   Genes: 575597.3.635_11.peg

6. Pyridoxine Kinase, EC 2.7.1.35
   ATP + Pyridoxine => ADP + proton + Pyridoxine 5-phosphate  (cytoplasm)
   Genes: WP_005722309.1 or HMPREF0508_RS03565 or HMPREF0508_RS05560 or WP_005719209.1

7. pyridoxine 5-phosphate oxidase (anaerboic, EC 1.4.3.5
   Nicotinamide adenine dinucleotide + Pyridoxine 5-phosphate => proton + Nicotinamide adenine dinucleotide - reduced + Pyridoxal 5-phosphate  (cytoplasm)

Subsystem: Vitamin B6 metabolism